# Folate biosynthesis - Streptomyces sp. RPA4-5
KEGG pathway srpa00790
Organism: Streptomyces sp. RPA4-5 (Prokaryotes > Bacteria > Actinomycetota > Streptomyces)
The steps and any description are KEGG's general ones. This genome's genes are matched to them by orthology.
Class: Metabolism > Metabolism of cofactors and vitamins

[Tetrahydrofolate biosynthesis, GTP => THF (module M00126, partly present)]
1. GTP => Formamidopyrimidine nucleoside triphosphate. GTP + H2O <=> Formamidopyrimidine nucleoside triphosphate (R00428, EC 3.5.4.16). Catalysed by GTP cyclohydrolase IA: HEP86_14870, folE (HEP86_23155), HEP86_30415.
2. Formamidopyrimidine nucleoside triphosphate => 2,5-Diaminopyrimidine nucleoside triphosphate. Formamidopyrimidine nucleoside triphosphate + H2O <=> 2,5-Diaminopyrimidine nucleoside triphosphate + Formate (R05046, EC 3.5.4.16). Catalysed by GTP cyclohydrolase IA: HEP86_14870, folE, HEP86_30415.
3. 2,5-Diaminopyrimidine nucleoside triphosphate <=> 2,5-Diamino-6-(5'-triphosphoryl-3',4'-trihydroxy-2'-oxopentyl)-amino-4-oxopyrimidine (R05048, EC 3.5.4.16). Catalysed by GTP cyclohydrolase IA: HEP86_14870, folE, HEP86_30415.
4. 2,5-Diamino-6-(5'-triphosphoryl-3',4'-trihydroxy-2'-oxopentyl)-amino-4-oxopyrimidine => 7,8-Dihydroneopterin 3'-triphosphate. 7,8-Dihydroneopterin 3'-triphosphate + H2O <=> 2,5-Diamino-6-(5'-triphosphoryl-3',4'-trihydroxy-2'-oxopentyl)-amino-4-oxopyrimidine (R04639, EC 3.5.4.16). Catalysed by GTP cyclohydrolase IA: HEP86_14870, folE, HEP86_30415.
5. 7,8-Dihydroneopterin 3'-triphosphate => Dihydroneopterin phosphate. Reaction R04638. No gene is listed for this step.
6. Dihydroneopterin phosphate => 7,8-Dihydroneopterin. Reaction R04621. No gene is listed for this step.
  Alternative to steps 5-6: 7,8-Dihydroneopterin 3'-triphosphate => 7,8-Dihydroneopterin. 7,8-Dihydroneopterin 3'-triphosphate + 3 H2O <=> 7,8-Dihydroneopterin + 3 Orthophosphate (R04620, EC 3.1.3.1). Catalysed by alkaline phosphatase D: HEP86_11535, HEP86_12660, HEP86_36500.
7. 7,8-Dihydroneopterin => 6-(Hydroxymethyl)-7,8-dihydropterin. 7,8-Dihydroneopterin <=> Glycolaldehyde + 6-(Hydroxymethyl)-7,8-dihydropterin (R03504, EC 4.1.2.25). Catalysed by 7,8-dihydroneopterin aldolase/epimerase/oxygenase: folB (HEP86_23180).
8. 6-(Hydroxymethyl)-7,8-dihydropterin => 6-Hydroxymethyl-7,8-dihydropterin diphosphate. ATP + 6-(Hydroxymethyl)-7,8-dihydropterin <=> AMP + 6-Hydroxymethyl-7,8-dihydropterin diphosphate (R03503, EC 2.7.6.3). Catalysed by 2-amino-4-hydroxy-6-hydroxymethyldihydropteridine diphosphokinase: folK (HEP86_23185).
9. From the product of step 7: 6-(Hydroxymethyl)-7,8-dihydropterin => Dihydropteroate. 6-(Hydroxymethyl)-7,8-dihydropterin + 4-Aminobenzoate <=> Dihydropteroate + H2O (R03066, EC 2.5.1.15). Catalysed by dihydropteroate synthase: folP (HEP86_23170), folP (HEP86_26540).
10. From the product of step 8: 6-Hydroxymethyl-7,8-dihydropterin diphosphate => Dihydropteroate. 6-Hydroxymethyl-7,8-dihydropterin diphosphate + 4-Aminobenzoate <=> Diphosphate + Dihydropteroate (R03067, EC 2.5.1.15). Catalysed by dihydropteroate synthase: folP.
11. Dihydropteroate => Dihydrofolate. ATP + Dihydropteroate + L-Glutamate <=> ADP + Orthophosphate + Dihydrofolate (R02237, EC 6.3.2.12, 6.3.2.17). Catalysed by dihydrofolate synthase / folylpolyglutamate synthase: HEP86_14510.
12. Dihydrofolate <=> Tetrahydrofolate. Reaction R00936 or R00939. No gene is listed for this step.

[Molybdenum cofactor biosynthesis, GTP => molybdenum cofactor (module M00880, partly present)]
1. GTP => (8S)-3',8-Cyclo-7,8-dihydroguanosine 5'-triphosphate. GTP + S-Adenosyl-L-methionine + Reduced acceptor <=> (8S)-3',8-Cyclo-7,8-dihydroguanosine 5'-triphosphate + 5'-Deoxyadenosine + L-Methionine + Acceptor (R09394, EC 4.1.99.22). Catalysed by GTP 3',8-cyclase: moaA (HEP86_10355), HEP86_21565.
2. (8S)-3',8-Cyclo-7,8-dihydroguanosine 5'-triphosphate => Precursor Z. (8S)-3',8-Cyclo-7,8-dihydroguanosine 5'-triphosphate + H2O <=> Precursor Z + Diphosphate (R11372, EC 4.6.1.17). Catalysed by cyclic pyranopterin monophosphate synthase: moaC (HEP86_17270).
3. Precursor Z => Molybdopterin. Precursor Z + 2 Thiocarboxy-[sulfur-carrier protein] <=> Molybdopterin + 2 Sulfur-carrier protein (R09395, EC 2.8.1.12). Catalysed by molybdopterin synthase catalytic subunit: HEP86_26845.
4. Molybdopterin => Adenylated molybdopterin. Reaction R09726. No gene is listed for this step.
5. Adenylated molybdopterin => Molybdoenzyme molybdenum cofactor. Adenylated molybdopterin + Molybdate <=> Molybdoenzyme molybdenum cofactor + AMP + H2O (R09735, EC 2.10.1.1). Catalysed by molybdopterin molybdotransferase: HEP86_17275.

[Further reactions]
  GTP => 2,5-Diamino-6-(5-phospho-D-ribosylamino)pyrimidin-4(3H)-one. GTP + 4 H2O <=> Formate + 2,5-Diamino-6-(5-phospho-D-ribosylamino)pyrimidin-4(3H)-one + 2 Orthophosphate (R00425, EC 3.5.4.25). Catalysed by GTP cyclohydrolase II: ribA (HEP86_05515), ribA (HEP86_38735); 3,4-dihydroxy 2-butanone 4-phosphate synthase / GTP cyclohydrolase II: HEP86_08040.
  7,8-Dihydroneopterin => 7,8-Dihydroxanthopterin. 7,8-Dihydroneopterin + Oxygen <=> 7,8-Dihydroxanthopterin + Formate + Glycolaldehyde (R11037, EC 1.13.11.81). Catalysed by 7,8-dihydroneopterin aldolase/epimerase/oxygenase: folB.
  7,8-Dihydroneopterin <=> 7,8-Dihydromonapterin (R11073, EC 5.1.99.8). Catalysed by 7,8-dihydroneopterin aldolase/epimerase/oxygenase: folB.
  Tetrahydrofolate <=> THF-L-glutamate. ATP + Tetrahydrofolate + L-Glutamate <=> ADP + Orthophosphate + THF-L-glutamate (R00942, EC 6.3.2.17). Catalysed by dihydrofolate synthase / folylpolyglutamate synthase: HEP86_14510.
  Tetrahydrobiopterin => 4a-Hydroxytetrahydrobiopterin. L-Phenylalanine + Tetrahydrobiopterin + Oxygen <=> L-Tyrosine + 4a-Hydroxytetrahydrobiopterin (R07211, EC 1.14.16.1). Catalysed by phenylalanine-4-hydroxylase: HEP86_03785, HEP86_35515.
  4a-Hydroxytetrahydrobiopterin => Dihydrobiopterin. 4a-Hydroxytetrahydrobiopterin <=> Dihydrobiopterin + H2O (R04734, EC 4.2.1.96). Catalysed by 4a-hydroxytetrahydrobiopterin dehydratase: HEP86_33190.
  Chorismate => 4-Amino-4-deoxychorismate. Chorismate + L-Glutamine <=> 4-Amino-4-deoxychorismate + L-Glutamate (R01716, EC 2.6.1.85). Catalysed by para-aminobenzoate synthetase component II: HEP86_20560; para-aminobenzoate synthetase component I: HEP86_08575.
  THF-polyglutamate <=> THF-polyglutamate. ATP + THF-polyglutamate(n) + L-Glutamate <=> ADP + Orthophosphate + THF-polyglutamate(n+1) (R04241, EC 6.3.2.17). Catalysed by dihydrofolate synthase / folylpolyglutamate synthase: HEP86_14510.

[Compounds on the reference map, across all species]
GTP; Tetrahydrofolate; 5-Phospho-alpha-D-ribose 1-diphosphate; 4-Hydroxybenzoate; Chorismate; Glycolaldehyde; Dihydrobiopterin; Tetrahydrobiopterin; Dihydrofolate; Folate; 4-Aminobenzoate; Sepiapterin; Dihydropteroate; 5,6,7,8-Tetrahydromethanopterin; 6-(Hydroxymethyl)-7,8-dihydropterin; 2,5-Diamino-6-(5-phospho-D-ribosylamino)pyrimidin-4(3H)-one; Pyrimidodiazepine; 7,8-Dihydrobiopterin; THF-polyglutamate; 6-Pyruvoyltetrahydropterin; 6-Lactoyl-5,6,7,8-tetrahydropterin; 6-Hydroxymethyl-7,8-dihydropterin diphosphate; 7,8-Dihydroneopterin; 7,8-Dihydroneopterin 3'-triphosphate; Formamidopyrimidine nucleoside triphosphate; 2,5-Diaminopyrimidine nucleoside triphosphate; Molybdopterin; Dihydroneopterin phosphate; Neopterin; 7,8-Dihydromethanopterin; 2,5-Diamino-6-(5'-triphosphoryl-3',4'-trihydroxy-2'-oxopentyl)-amino-4-oxopyrimidine; Biopterin; THF-L-glutamate; 4-Amino-4-deoxychorismate; 4a-Hydroxytetrahydrobiopterin; 7-Cyano-7-carbaguanine; 7-Aminomethyl-7-carbaguanine; Molybdoenzyme molybdenum cofactor; Precursor Z; Tetrahydrosarcinapterin; Adenylated molybdopterin; Guanylyl molybdenum cofactor; 6-Carboxy-5,6,7,8-tetrahydropterin; 7-Carboxy-7-carbaguanine; L-threo-Tetrahydrobiopterin; 4-(beta-D-Ribofuranosyl)aniline 5'-phosphate; N-[(7,8-Dihydropterin-6-yl)methyl]-4-(beta-D-ribofuranosyl)aniline 5'-phosphate; 7,8-Dihydroneopterin 2'-phosphate; 7,8-Dihydroneopterin 2',3'-cyclic phosphate; 5,6,7,8-Tetrahydromonapterin; 7,8-Dihydromonapterin; 7,8-Dihydroxanthopterin; 7,8-Dihydromonapterin 3'-triphosphate; 4-(beta-D-Ribofuranosyl)phenol 5'-phosphate; (8S)-3',8-Cyclo-7,8-dihydroguanosine 5'-triphosphate; Cytidylyl molybdenum cofactor; Thio-molybdenum cofactor; 6-(1'-Hydroxy-2'-oxopropyl)-tetrahydropterin

[Related pathways]
  Purine metabolism; Benzoate degradation; Phenylalanine, tyrosine and tryptophan biosynthesis; One carbon pool by folate; Methane metabolism
